Propanoate metabolism in Levilactobacillus brevis
Subsystem of Lactobacillus brevis strain DPC 6108 (Tjmoutinho/Lactobacillus), a genome-scale metabolic model of Levilactobacillus brevis. It holds 7 reactions and 11 genes.
The model file names no subsystems; reactions are grouped by the subsystem or pathway that their identifiers have in BiGG, VMH, KEGG or MetaCyc, so a group may be only a fragment of its pathway.

reaction | equation | compartment | EC | gene rule | PMID
Propane-1,2-diol hydro-lyase | 1,2-Propanediol => H2O + Propanal | cytosol | 4.2.1.28 | 1580__SBML_DOTWSBML_DOT__peg_._176 or 1580__SBML_DOTWSBML_DOT__peg_._174 or 1580__SBML_DOTWSBML_DOT__peg_._175 | -
Propane-1,3-diol:NAD+ 1-oxidoreductase | NADH + H+ + Propanal <=> NAD + Optal | cytosol | 1.1.1.1, 1.1.1.202 | 1580__SBML_DOTWSBML_DOT__peg_._811 | -
ATP:propanoate phosphotransferase | ATP + Propionate <=> ADP + Propionyl phosphate | cytosol | 2.7.2.1, 2.7.2.15 | (1580__SBML_DOTWSBML_DOT__peg_._1130 or 1580__SBML_DOTWSBML_DOT__peg_._1949) or 1580__SBML_DOTWSBML_DOT__peg_._162 | -
propanoyl-CoA:phosphate propanoyltransferase | Phosphate + Propionyl-CoA <=> CoA + Propionyl phosphate | cytosol | 2.3.1.-, 2.3.1.222, 2.3.1.8 | 1580__SBML_DOTWSBML_DOT__peg_._1693 | -
(S)-Methylmalonyl-CoA hydrolase | H2O + D-methylmalonyl-CoA <=> CoA + H+ + Methylmalonate | cytosol | 3.1.2.17 | 1580__SBML_DOTWSBML_DOT__peg_._971 | -
2-Hydroxybutyrate:NAD+ oxidoreductase | NAD + 2-Hydroxybutyrate <=> NADH + H+ + 2-Oxobutyrate | cytosol | 1.1.1.27 | 1580__SBML_DOTWSBML_DOT__peg_._1546 or 1580__SBML_DOTWSBML_DOT__peg_._2566 | -
propanoyl-CoA:formate C-propanoyltransferase | CoA + 2-Oxobutyrate => Formate + Propionyl-CoA | cytosol | 2.3.1.-, 2.3.1.54 | - | -